One subsystem of AGORA2 Klebsiella oxytoca 10 5243, a genome-scale metabolic model of Klebsiella oxytoca 10 5243, version 2.01: 8 reactions and 8 genes.
Reactions are grouped by the subsystem they have in other AGORA2 strains.

- L-2-Amino-6-oxopimelate => H2O + H+ + 2,3,4,5-Tetrahydrodipicolinate in the cytoplasm. L-2-Amino-6-oxopimelate conversion to 2,3,4,5-Tetrahydrodipicolinate (spontaneous), no gene assigned.
- H2O + Succinyl-CoA + 2,3,4,5-Tetrahydrodipicolinate => CoA + N-Succinyl-2-L-amino-6-oxoheptanedioate in the cytoplasm. tetrahydrodipicolinate succinylase (EC 2.3.1.117), encoded by HMPREF9687_RS04305.
- 2-Oxoglutarate + N-Succinyl-LL-2,6-diaminoheptanedioate <=> L-glutamate + N-Succinyl-2-L-amino-6-oxoheptanedioate in the cytoplasm. succinyldiaminopimelate transaminase (EC 2.6.1.17), encoded by HMPREF9687_RS07725.
- H2O + N-Succinyl-LL-2,6-diaminoheptanedioate => LL-2,6-Diaminoheptanedioate + Succinate in the cytoplasm. succinyl-diaminopimelate desuccinylase (EC 3.5.1.18), encoded by HMPREF9687_RS12950.
- LL-2,6-Diaminoheptanedioate <=> meso-2,6-Diaminoheptanedioate in the cytoplasm. diaminopimelate epimerase (EC 5.1.1.7), encoded by HMPREF9687_RS04825.
- meso-2,6-Diaminoheptanedioate + H+ => CO2 + L-lysine in the cytoplasm. diaminopimelate decarboxylase (EC 4.1.1.20), encoded by HMPREF9687_RS10685.
- L-lysine <=> (3S)-3,6-Diaminohexanoate in the cytoplasm. Lysine 2,3-aminomutase (EC 5.4.3.2), encoded by HMPREF9687_RS01635.
- H+ + L-lysine => 1,5-Diaminopentane + CO2 in the cytoplasm. lysine decarboxylase (EC 4.1.1.18), encoded by HMPREF9687_RS25230 or HMPREF9687_RS04410.

Subsystem: Lysine metabolism